Pantothenate and CoA biosynthesis in Lacticaseibacillus rhamnosus
Subsystem of Lactobacillus rhamnosus LOCK908 (Tjmoutinho/Lactobacillus), a genome-scale metabolic model of Lacticaseibacillus rhamnosus. It holds 10 reactions and 6 genes.
The model file names no subsystems; reactions are grouped by the subsystem or pathway that their identifiers have in BiGG, VMH, KEGG or MetaCyc, so a group may be only a fragment of its pathway.

1. CoA:apo-[acyl-carrier-protein] pantetheinephosphotransferase (rxn06023_c), EC 2.7.8.-, 2.7.8.7
   CoA + apo-ACP <-> Adenosine 3-5-bisphosphate + ACP  (cytosol)
   Genes: 1318634_._3_._peg_._2362

2. ATP:pantothenate 4'-phosphotransferase (rxn12510_c), EC 2.7.1.33
   ATP + PAN <-> ADP + H+ + 4-phosphopantothenate  (cytosol)
   Genes: 1318634_._3_._peg_._1981 or 1318634_._3_._peg_._1981

3. (R)-4'-Phosphopantothenate:L-cysteine ligase (rxn09177_c), EC 6.3.2.5
   CTP + L-Cysteine + 4-phosphopantothenate -> PPi + CMP + 2 H+ + (R)-4'-Phosphopantothenoyl-L-cysteine  (cytosol)
   Genes: 1318634_._3_._peg_._1670

4. ATP:pantothenate 4'-phosphotransferase (rxn03047_c), EC 2.7.1.33
   ATP + N-Pantothenoylcysteine <-> ADP + H+ + (R)-4'-Phosphopantothenoyl-L-cysteine  (cytosol)
   Genes: 1318634_._3_._peg_._1981

5. N-[(R)-4'-Phosphopantothenoyl]-L-cysteine carboxy-lyase (rxn02341_c), EC 4.1.1.36
   H+ + (R)-4'-Phosphopantothenoyl-L-cysteine -> CO2 + Phosphopantetheine  (cytosol)
   Genes: 1318634_._3_._peg_._1670 and 1318634_._3_._peg_._1670

6. ATP:pantetheine-4'-phosphate adenylyltransferase (rxn02175_c), EC 2.7.7.3
   ATP + Phosphopantetheine <-> PPi + Dephospho-CoA  (cytosol)
   Genes: 1318634_._3_._peg_._1346

7. ATP:dephospho-CoA 3'-phosphotransferase (rxn00100_c), EC 2.7.1.24
   ATP + Dephospho-CoA -> ADP + CoA + H+  (cytosol)
   Genes: 1318634_._3_._peg_._1752

8. ATP:pantothenate 4'-phosphotransferase (rxn02128_c), EC 2.7.1.33, 2.7.1.34
   ATP + Pantetheine <-> ADP + H+ + Phosphopantetheine  (cytosol)
   Genes: 1318634_._3_._peg_._1981

9. (R)-4'-Phosphopantothenate:L-cysteine ligase (rxn12512_c), EC 6.3.2.5, 6.3.2.51
   ATP + L-Cysteine + 4-phosphopantothenate -> PPi + AMP + 2 H+ + (R)-4'-Phosphopantothenoyl-L-cysteine  (cytosol)
   Genes: 1318634_._3_._peg_._1670

10. 5,10-Methylenetetrahydrofolate:3-methyl-2-oxobutanoate hydroxymethyltransferase (rxn00912_c), EC 2.1.2.11
   H2O + 3-Methyl-2-oxobutanoate + 5-10-Methylenetetrahydrofolate <-> Tetrahydrofolate + 2-Dehydropantoate  (cytosol)
   Genes: 1318634_._3_._peg_._1800